Mus musculus (BaloniLab/iMiceBrain): Heme synthesis
Organism: Mus musculus
19 reactions and 10 genes.

reaction | equation | compartment | EC | gene rule | PMID
5 Aminolevulinate mitochondrial transport | 5-Amino-4-Oxopentanoate [cytoplasm] <-> 5-Amino-4-Oxopentanoate [mitochondrion] | several | - | - | -
Fe3+ Reduction (Ascorbate) | L-Ascorbate + 2 Iron (Fe3+) -> H+ + Dehydroascorbide + 2 Iron (Fe2+) | extracellular | - | Cybrd1 | -
Porphobilinogen synthase | 2 5-Amino-4-Oxopentanoate -> 2 H2O + H+ + Porphobilinogen | cytoplasm | 4.2.1.24 | Alad | -
Hydroxymethylbilane synthase | H2O + 4 Porphobilinogen -> 4 Ammonium + Hydroxymethylbilane | cytoplasm | 2.5.1.61, 4.3.1.8 | Hmbs | -
Uroporphyrinogen-III synthase | Hydroxymethylbilane -> H2O + Uroporphyrinogen Iii | cytoplasm | 4.2.1.75 | Uros | -
RE3637C | Uroporphyrinogen Iii -> 6 H+ + Uroporphyrin I | cytoplasm | - | - | -
Uroporphyrinogen decarboxylase (uroporphyrinogen III) | 4 H+ + Uroporphyrinogen Iii -> 4 CO2 + Coproporphyrinogen Iii | cytoplasm | 4.1.1.37 | Urod | -
RE3052C | Coproporphyrinogen Iii -> 6 H+ + Coproporphyrin Iii | cytoplasm | - | - | -
Coproporphyrinogen oxidase (O2 required) | Oxygen + 2 H+ + Coproporphyrinogen Iii -> 2 H2O + 2 CO2 + Protoporphyrinogen Ix | cytoplasm | 1.3.3.3 | Cpox | -
Protoporphyrinogen IX mitochondrial transport | Protoporphyrinogen Ix [cytoplasm] <-> Protoporphyrinogen Ix [mitochondrion] | several | - | - | -
Protoporphyrinogen oxidase  mitochondrial | 3 Oxygen + 2 Protoporphyrinogen Ix -> 6 H2O + 2 Protoporphyrin | mitochondrion | 1.3.3.4 | Ppox | -
Ferrochelatase  mitochondrial | Iron (Fe2+) + Protoporphyrin -> 2 H+ + Protoheme | mitochondrion | 4.99.1.1 | Fech | -
Protoporphyrinogen oxidase (aerobic) | 1.5 Oxygen + Protoporphyrinogen Ix -> 3 H2O + Protoporphyrin | cytoplasm | 1.3.3.4 | - | -
Ferrochelatase | Iron (Fe2+) + Protoporphyrin -> 2 H+ + Protoheme | cytoplasm | 4.99.1.1 | - | -
Protoporphyrinogen oxidase (aerobic) | 3 Oxygen + Protoporphyrinogen Ix -> 3 Hydrogen Peroxide + Protoporphyrin | cytoplasm | - | Ppox | -
HMR 4771 | H2O + Uroporphyrinogeni <-> Hydroxymethylbilane | cytoplasm | - | - | -
Nadh biliverdin reductase | H+ + NADH + Biliverdin -> NAD+ + Bilirubin | cytoplasm | 1.3.1.24 | Blvrb or Blvra | -
Uroporphyrinogen Decarboxylase | 4 H+ + Uroporphyrinogeni -> 4 CO2 + Coproporphyrinogen I | cytoplasm | - | Urod | -
RE3051 | Coproporphyrinogen I <-> 6 H+ + Coproporphyrin I | cytoplasm | - | - | -